ABC transporters - Campylobacter coli CVM N29710
KEGG pathway ccc02010
Organism: Campylobacter coli CVM N29710 (Prokaryotes > Bacteria > Campylobacterota > Campylobacter)
Projected from a reference pathway through KEGG orthologs, so not all of it need apply to this organism.
Class: Environmental Information Processing > Membrane transport

## Interactions and regulation (reference wiring, genes placed by orthology)
  Key: -> activation, -| inhibition, => induced expression, =| repressed expression, --- binding, -+- dissociation, ..> indirect effect, -/- lost interaction, ... state change.
  Orthophosphate is linked to the complex of G157_05670 [pstB] + G157_05675 [pstA] + G157_05680 [pstC] + G157_05685 [pstS] (relation type not given)
  Tungstate is linked to the complex of G157_01205 [tupC] + G157_01200 [tupB] + G157_01195 [tupA] (relation type not given)
  Capsular polysaccharide is linked to the complex of G157_01645 [kpsM] + G157_01650 [kpsT] + G157_01655 [kpsE] (relation type not given)
  L-Aspartate/L-Glutamate/L-Glutamine is linked to the complex of G157_04185 [peb1A] + G157_04190 [peb1B]/G157_04195 [peb1B] + G157_04180 [peb1C] (relation type not given)
  Fe3+ is linked to the complex of G157_07820 [afuC] + G157_07825 [afuB] + G157_07830 [afuA] (relation type not given)
  Molybdate is linked to the complex of G157_07165 [modC] + G157_07160 [modB] + G157_07150 [modA] (relation type not given)
  Lipoprotein is linked to the complex of G157_03030 [lolD] + G157_04475 [lolC_E_F] (relation type not given)
  L-Arginine/L-Lysine/L-Histidine is linked to the complex of G157_05165 [artP] + G157_04280 [artQ] + G157_04275 [artR] (relation type not given)
  Lipopolysaccharide is linked to the complex of G157_05445 [lptB] + G157_07085 [lptG] + G157_04780 [lptF] (relation type not given)
  L-Valine/L-Leucine/L-Isoleucine is linked to the complex of G157_03905 [livF] + G157_03900 [livG] + G157_03895 [livM] + G157_03890 [livH] + G157_03880 [livK]/G157_03885 [livK] (relation type not given)
  D-Methionine is linked to the complex of G157_05050 [metN] + G157_05055 [metI] + G157_02930 [metQ] group (G157_02930 [metQ], G157_05060 [metQ], G157_05065 [metQ], G157_05070 [metQ]) (relation type not given)
  Phospholipid is linked to the complex of G157_00540 [mlaF] + G157_00545 [mlaE] + G157_01970 [mlaC] + G157_00535 [mlaD] (relation type not given)
  Zinc cation is linked to the complex of G157_07970 [znuC] + G157_07975 [znuB] + G157_04625 [znuA]/G157_07965 [znuA] (relation type not given)

## Genes
  G157_01195: tungstate ABC transporter, periplasmic tungstate-binding protein [K05772]
  G157_01200: anion-uptake ABC-transport system permease [K05773]
  G157_01205: ABC-type tungstate transport system, ATP-binding protein [K06857; EC 7.3.2.6]
  G157_07150: molybdenum ABC transporter, periplasmic molybdenum-binding protein [K02020]
  G157_07160: molybdenum ABC transporter permease [K02018]
  G157_07165: Molybdenum transport ATP-binding protein ModC [K02017; EC 7.3.2.5]
  G157_07830: Iron ABC transporter, periplasmic iron-binding protein [K02012]
  G157_07825: iron ABC transporter permease [K02011]
  G157_07820: iron ABC transporter ATP binding subunit [K02010; EC 7.2.2.7]
  G157_01970: Putative periplasmic protein [K07323]
  G157_00535: ABC transporter, periplasmic substrate-binding protein, putative [K02067]
  G157_00545: ABC transporter permease [K02066]
  G157_00540: ABC transporter ATP-binding protein [K02065]
  G157_05685: phosphate ABC transporter substrate-binding protein [K02040]
  G157_05680: phosphate ABC transporter permease [K02037]
  G157_05675: phosphate ABC transporter permease [K02038]
  G157_05670: phosphate ABC transporter ATP-binding protein [K02036; EC 7.3.2.1]
  G157_04185: bifunctional adhesin/ABC transporter aspartate/glutamate-binding protein [K10039]
  G157_04190: ABC-type amino-acid transporter permease [K10040]
  G157_04195: Amino acid ABC transporter, permease protein PEB1 [K10040]
  G157_04180: Arginine transport ATP-binding protein artM [K10041; EC 7.4.2.1]
  G157_05165: Histidine-binding protein [K23059]
  G157_04280: amino-acid ABC transporter permease [K17077]
  G157_04275: amino acid ABC transporter ATP-binding protein [K23060; EC 7.4.2.1]
  G157_03880: high affinity branched-chain amino acid ABC transporter, periplasmic amino acid-binding protein [K01999]
  G157_03885: high affinity branched-chain amino acid ABC transporter, periplasmic amino acid-binding protein [K01999]
  G157_03890: high affinity branched-chain amino acid ABC transporter, permease protein [K01997]
  G157_03895: high affinity branched-chain amino acid ABC transporter, permease protein [K01998]
  G157_03900: high affinity branched-chain amino acid ABC transporter, ATP-binding protein [K01995]
  G157_03905: high affinity branched-chain amino acid ABC transporter ATP-binding protein [K01996]
  G157_02930: putative NLPA family lipoprotein [K02073]
  G157_05060: NLPA family lipoprotein [K02073]
  G157_05065: lipoprotein, NLPA family [K02073]
  G157_05070: NLPA family lipoprotein [K02073]
  G157_05055: ABC transporter, permease protein [K02072]
  G157_05050: ABC transporter ATP-binding protein [K02071]
  G157_04625: cation ABC transporter periplasmic cation-binding protein [K09815]
  G157_07965: cation ABC transporter, periplasmic cation-binding protein [K09815]
  G157_07975: Zinc ABC transporter, inner membrane permease protein ZnuB [K09816]
  G157_07970: cation ABC transporter, ATP-binding protein [K09817; EC 7.2.2.20]
  G157_01655: Putative capsule polysaccharide export system inner membrane protein [K10107]
  G157_01645: capsular polysaccharide ABC transporter permease [K09688]
  G157_01650: capsule polysaccharide export ATP-binding protein [K09689; EC 7.6.2.12]
  G157_04475: Lipoprotein releasing system transmembrane protein LolC [K09808]
  G157_03030: ABC transporter ATP-binding protein [K09810; EC 7.6.2.-]
  G157_04780: putative permease YjgP/YjgQ family protein [K07091]
  G157_07085: Permease YjgP/YjgQ [K11720]
  G157_05445: ABC transporter ATP-binding protein [K06861; EC 7.5.2.5]
  G157_05845: cell division protein FtsX [K09811]
  G157_05850: cell division transporter ATP-binding protein FtsE [K09812]
  G157_04885: lipid export ABC transport protein [K11085; EC 7.5.2.6]
  G157_05720: macrolide-specific efflux protein macB [K05685; EC 7.6.2.-]
  G157_00950: multidrug transporter membrane component/ATP-binding component [K06159]
